Glutamate metabolism in Salmonella enterica subsp enterica serovar Heidelberg str 41566
Subsystem of AGORA2 Salmonella enterica subsp enterica serovar Heidelberg str 41566, a genome-scale metabolic model of Salmonella enterica subsp enterica serovar Heidelberg str 41566, version 2.01. It holds 12 reactions and 20 genes.

1. D-Glutamate hydro-lyase (cyclizing) (GLUHL)
   D-Glutamate <-> 5-Oxo-D-proline + H2O  (cytosol)
   Genes: SEEH1566_RS41590

2. glutamate racemase (GLUR), EC 5.1.1.3
   D-Glutamate <-> L-glutamate  (cytosol)
   Genes: 1124942.3.2397.peg
   MetaNetX MNXR31606

3. L-Alanine Transaminase (ALATA_L), EC 2.6.1.2
   2-Oxoglutarate + L-alanine <-> L-glutamate + Pyruvate  (cytosol)
   Genes: 1124942.3.4862.peg
   Rhea 19456; KEGG R00258; MetaNetX MNXR95698

4. ATP:L-glutamate 1-phosphotransferase (G1PT)
   ATP + L-glutamate + H+ <-> ADP + L-Glutamyl 1-phosphate  (cytosol)
   Genes: WP_000111274.1 or SEEH1566_RS26505

5. Glutamine Synthetase (GLNS), EC 6.3.1.2
   ATP + L-glutamate + Ammonium -> ADP + L-glutamine + H+ + phosphate  (cytosol)
   Genes: 1124942.3.1592_18.peg
   Rhea 16172; KEGG R00253; MetaNetX MNXR100024

6. glutaminase (GLUN), EC 1.4.1.13, 1.4.7.1, 3.5.1.2, 3.5.1.38, 4.3.3.6, 6.3.4.2, 6.3.5.2, 6.3.5.4, 6.3.5.5
   L-glutamine + H2O -> L-glutamate + Ammonium  (cytosol)
   Genes: 1124942.3.2950.peg
   Rhea 15892; KEGG R00256; MetaNetX MNXR100030

7. Glutamate Decarboxylase (GLUDC), EC 4.1.1.15
   L-glutamate + H+ -> 4-Aminobutanoate + CO2  (cytosol)
   Genes: WP_001278580.1 or WP_000978689.1
   Rhea 17788; KEGG R00261; MetaNetX MNXR95942

8. 4-aminobutyrate transaminase (ABTA), EC 2.6.1.19
   4-Aminobutanoate + 2-Oxoglutarate -> L-glutamate + Succinic semialdehyde  (cytosol)
   Genes: SEEH1566_RS37330

9. L-Glutamate:NADP+ oxidoreductase (transaminating) (GLUOX), EC 1.4.1.13
   2 L-glutamate + NADP+ <-> 2-Oxoglutarate + L-glutamine + H+ + NADPH  (cytosol)
   Genes: (SEEH1566_RS32315 or SEEH1566_RS31165 or SEEH1566_RS41645) and SEEH1566_RS31170
   MetaNetX MNXR31609

10. glutamate synthase (NADH2) (GLUSx), EC 1.4.1.13
   2-Oxoglutarate + L-glutamine + H+ + NADH -> 2 L-glutamate + NAD+  (cytosol)
   Genes: 1124942.3.1306_2.peg or 1124942.3.1307_1.peg or 1124942.3.1545_2.peg
   MetaNetX MNXR31608

11. 1-pyrroline-5-carboxylate dehydrogenase (P5CD), EC 1.5.1.12
   1-Pyrroline-5-carboxylate + 2 H2O + NAD+ -> L-glutamate + H+ + NADH  (cytosol)
   Genes: SEEH1566_RS49750 or SEEH1566_RS47145 or SEEH1566_RS0124410
   MetaNetX MNXR69619

12. 1-pyrroline-5-carboxylate dehydrogenase (PUTA3), EC 1.5.1.12
   L-Glutamate 5-semialdehyde + H2O + NAD+ -> L-glutamate + 2 H+ + NADH  (cytosol)
   Genes: SEEH1566_RS0124410 or SEEH1566_RS47145 or SEEH1566_RS49750
   MetaNetX MNXR32297

Genes: SEEH1566_RS37330, 1124942.3.4862.peg, WP_000111274.1, SEEH1566_RS26505, 1124942.3.1592_18.peg, WP_001278580.1, WP_000978689.1, SEEH1566_RS41590, 1124942.3.2950.peg, SEEH1566_RS32315, SEEH1566_RS31165, SEEH1566_RS41645, SEEH1566_RS31170, 1124942.3.2397.peg, 1124942.3.1306_2.peg, 1124942.3.1307_1.peg, 1124942.3.1545_2.peg, SEEH1566_RS49750, SEEH1566_RS47145, SEEH1566_RS0124410